Reactions with no subsystem in Finegoldia magna ATCC 29328 (part 2 of 2)
Subsystem of KBase model GCF_000010185.1, a genome-scale metabolic model of Finegoldia magna ATCC 29328. It holds 187 reactions and 151 genes.

- H2O + 5-Hydroxyisourate → CO2 + H+ + (R)-Allantoin in the cytosol. rxn04132, no gene assigned.
- Glycerol-3-phosphate + fa6coa → CoA + 1-isohexadecanoyl-sn-glycerol 3-phosphate in the cytosol. isohexadecanoyl-glycerol-3-phosphate O-acyltransferase (EC 2.3.1.15), encoded by FMG_RS04575 and FMG_RS04560.
- fa6coa + 1-isohexadecanoyl-sn-glycerol 3-phosphate → CoA + H+ + 1,2-diisohexadecanoyl-sn-glycerol 3-phosphate in the cytosol. isohexadecanoyl-1-acylglycerol-3-phosphate O-acyltransferase (EC 2.3.1.51), encoded by FMG_RS04445.
- H+ + Glycerol-3-phosphate + Palmitoyl-CoA → CoA + 1-hexadecanoyl-sn-glycerol 3-phosphate in the cytosol. glycerol-3-phosphate: acyl-coa acyltransferase (16:0) (EC 2.3.1.15), encoded by FMG_RS04575 and FMG_RS04560.
- Palmitoyl-CoA + 1-hexadecanoyl-sn-glycerol 3-phosphate → CoA + 1,2-dihexadecanoyl-sn-glycerol 3-phosphate in the cytosol. palmitoyl-1-acylglycerol-3-phosphate O-acyltransferase (EC 2.3.1.51), encoded by FMG_RS04445.
- D-glucose-6-phosphate ⇌ D-fructose-6-phosphate in the cytosol. D-glucose-6-phosphate aldose-ketose-isomerase (EC 5.3.1.9), encoded by FMG_RS01520.
- NAD + Dihydrolipoamide ⇌ NADH + H+ + Lipoamide in the cytosol. Dihydrolipoamide:NAD+ oxidoreductase (EC 1.8.1.4), encoded by FMG_RS02460.
- NADPH + H+ + 6-methyl-3-oxo-heptanoyl-ACP ⇌ NADP + 6-methyl-3-hydroxy-heptanoyl-ACP in the cytosol. 6-methyl-3-oxo-heptanoyl-ACP:NADP+ oxidoreductase (EC 1.1.1.0), encoded by FMG_RS04400.
- Phosphate + Glycogen ⇌ Glucose-1-phosphate + glycogen(n-1) in the cytosol. 1,4-alpha-glucan-branching enzyme, encoded by FMG_RS05475 and FMG_RS01430.
- NADH + H+ + (2E)-Dodecenoyl-CoA → NAD + Lauroyl-CoA in the cytosol. acyl-CoA dehydrogenase (dodecanoyl-CoA), encoded by FMG_RS02055.
- H2O + 5-Hydroxyisourate → CO2 + H+ + Allantoin in the cytosol. rxn04133, no gene assigned.
- H2O + Cystathionine → NH3 + Pyruvate + Homocysteine in the cytosol. Cystathionine L-homocysteine-lyase (deaminating) (EC 4.4.1.8), encoded by FMG_RS07695.
- NADPH + H+ + 12-methyl-3-oxo-tridecanoyl-ACP ⇌ NADP + 12-methyl-3-hydroxy-tridecanoyl-ACP in the cytosol. 12-methyl-3-oxo-tridecanoyl-ACP:NADP+ oxidoreductase (EC 1.1.1.0), encoded by FMG_RS04400.
- 2 O2 + 2 H+ + CoproporphyrinogenIII → 2 CO2 + 2 H2O2 + ProtoporphyrinogenIX in the cytosol. coproporphyrinogen oxidase, no gene assigned.
- H2O + 30 UDP-glucose + 30 UDP-N-acetyl-D-galactosamine → 30 UDP + 30 H+ + 30 UMP + tcam in the cytosol. TECA4S, no gene assigned.
- Isopentenyldiphosphate + all-trans-Heptaprenyl diphosphate → PPi + H+ + Farnesylfarnesylgeraniol in the cytosol. rxn12008 (EC 2.5.1.-), no gene assigned.
- H2O + Adenosine 3-5-bisphosphate → Phosphate + AMP in the cytosol. Adenosine 3',5'-bisphosphate 3'-phosphohydrolase (EC 3.1.3.7), no gene assigned.
- UDP-glucose + 1,2-Diisoheptadecanoyl-sn-glycerol → UDP + Monoglucosyl-1,2 diisoheptadecanoylglycerol in the cytosol. isoheptadecanoyl-UDP-glucosyltransferase (monoglucosyl), no gene assigned.
- UDP-glucose + Monoglucosyl-1,2 diisoheptadecanoylglycerol → UDP + Diglucosyl-1,2 diisoheptadecanoylglycerol in the cytosol. isoheptadecanoyl-UDP-glucosyltransferase (diglucosyl), no gene assigned.
- 24 CDPglycerol + Diglucosyl-1,2 diisoheptadecanoylglycerol → 24 CMP + 24 H+ + Isoheptadecanoyllipoteichoic acid (n=24), linked, unsubstituted in the cytosol. isoheptadecanoyl-lipoteichoic acid synthesis (n=24), linked, unsubstituted (EC 2.7.8.12), no gene assigned.
- 24 UDP-N-acetylglucosamine + Isoheptadecanoyllipoteichoic acid (n=24), linked, unsubstituted → 24 UDP + Isoheptadecanoyllipoteichoic acid (n=24), linked, N-acetyl-D-glucosamine in the cytosol. isoheptadecanoyl-lipoteichoic acid synthesis (n=24), linked, N-acetylglucosamine substituted (EC 2.7.8.-), no gene assigned.
- 24 UDP-glucose + Isoheptadecanoyllipoteichoic acid (n=24), linked, unsubstituted → 24 UDP + Isoheptadecanoyllipoteichoic acid (n=24), linked, glucose substituted in the cytosol. isoheptadecanoyl-lipoteichoic acid synthesis (n=24), linked, glucose substituted (EC 2.4.1.52), no gene assigned.
- 24 ATP + 24 D-Alanine + Isoheptadecanoyllipoteichoic acid (n=24), linked, unsubstituted → 24 PPi + 24 AMP + 48 H+ + Isoheptadecanoyllipoteichoic acid (n=24), linked, D-alanine substituted in the cytosol. isoheptadecanoyl-lipoteichoic acid synthesis (n=24), unlinked, D-alanine substituted, no gene assigned.
- O2 + 2 2-Octaprenylphenol → 2 2-Octaprenyl-6-hydroxyphenol in the cytosol. 2-octaprenylphenol hydroxylase, no gene assigned.
- 45 CDPglycerol + N-Acetyl-beta-D-mannosaminyl-1,4-N-acetyl-D- glucosaminyldiphosphoundecaprenol → 45 CMP + 45 H+ + Prenol-45n teichoic acid in the cytosol. CDP-glycerol:poly(glycerophosphate) glycerophosphotransferase (EC 2.7.8.12), no gene assigned.
- 45 UDP-glucose + Prenol-45n teichoic acid → 45 UDP + Prenol-45n teichoic acid-glucose substituted in the cytosol. Poly(glycerol-phosphate) alpha-glucosyltransferase (EC 2.4.1.52), no gene assigned.
- 45 ATP + 45 D-Alanine + Prenol-45n teichoic acid → 45 PPi + 45 AMP + 90 H+ + Prenol-45n teichoic acid-alanine substituted in the cytosol. D-alanine-poly(phosphoribitol) ligase (EC 6.1.1.13), no gene assigned.
- UDP-glucose + 1,2-Diacyl-sn-glycerol dioctadecanoyl → UDP + Monoglucosyl-1,2 distearoylglycerol in the cytosol. stearoyl-UDP-glucosyltransferase (monoglucosyl), no gene assigned.
- UDP-glucose + Monoglucosyl-1,2 distearoylglycerol → UDP + Diglucosyl-1,2 distearoylglycerol in the cytosol. stearoyl-UDP-glucosyltransferase (diglucosyl), no gene assigned.
- 24 CDPglycerol + Diglucosyl-1,2 distearoylglycerol → 24 CMP + 24 H+ + Stearoyllipoteichoic acid (n=24), linked, unsubstituted in the cytosol. stearoyl-lipoteichoic acid synthesis (n=24), linked, unsubstituted (EC 2.7.8.12), no gene assigned.
- 24 UDP-N-acetylglucosamine + Stearoyllipoteichoic acid (n=24), linked, unsubstituted → 24 UDP + Stearoyllipoteichoic acid (n=24), linked, N-acetyl-D-glucosamine in the cytosol. stearoyl-lipoteichoic acid synthesis (n=24), linked, N-acetylglucosamine substituted (EC 2.7.8.-), no gene assigned.
- 24 UDP-glucose + Stearoyllipoteichoic acid (n=24), linked, unsubstituted → 24 UDP + Stearoyllipoteichoic acid (n=24), linked, glucose substituted in the cytosol. stearoyl-lipoteichoic acid synthesis (n=24), linked, glucose substituted (EC 2.4.1.52), no gene assigned.
- 24 ATP + 24 D-Alanine + Stearoyllipoteichoic acid (n=24), linked, unsubstituted → 24 PPi + 24 AMP + 48 H+ + Stearoyllipoteichoic acid (n=24), linked, D-alanine substituted in the cytosol. stearoyl-lipoteichoic acid synthesis (n=24), unlinked, D-alanine substituted, no gene assigned.
- UDP-glucose + 1,2-Dianteisoheptadecanoyl-sn-glycerol → UDP + Monoglucosyl-1,2 dianteisoheptadecanoylglycerol in the cytosol. anteisoheptadecanoyl-UDP-glucosyltransferase (monoglucosyl), no gene assigned.
- UDP-glucose + Monoglucosyl-1,2 dianteisoheptadecanoylglycerol → UDP + Diglucosyl-1,2 dianteisoheptadecanoylglycerol in the cytosol. anteisoheptadecanoyl-UDP-glucosyltransferase (diglucosyl), no gene assigned.
- 24 CDPglycerol + Diglucosyl-1,2 dianteisoheptadecanoylglycerol → 24 CMP + 24 H+ + Anteisoheptadecanoyllipoteichoic acid (n=24), linked, unsubstituted in the cytosol. anteisoheptadecanoyl-lipoteichoic acid synthesis (n=24), linked, unsubstituted (EC 2.7.8.12), no gene assigned.
- 24 UDP-glucose + Anteisoheptadecanoyllipoteichoic acid (n=24), linked, unsubstituted → 24 UDP + Anteisoheptadecanoyllipoteichoic acid (n=24), linked, glucose substituted in the cytosol. anteisoheptadecanoyl-lipoteichoic acid synthesis (n=24), linked, glucose substituted (EC 2.4.1.52), no gene assigned.
- 24 UDP-N-acetylglucosamine + Anteisoheptadecanoyllipoteichoic acid (n=24), linked, unsubstituted → 24 UDP + Anteisoheptadecanoyllipoteichoic acid (n=24), linked, N-acetyl-D-glucosamine in the cytosol. anteisoheptadecanoyl-lipoteichoic acid synthesis (n=24), linked, N-acetylglucosamine substituted (EC 2.7.8.-), no gene assigned.
- 24 ATP + 24 D-Alanine + Anteisoheptadecanoyllipoteichoic acid (n=24), linked, unsubstituted → 24 PPi + 24 AMP + 48 H+ + Anteisoheptadecanoyllipoteichoic acid (n=24), linked, D-alanine substituted in the cytosol. anteisoheptadecanoyl-lipoteichoic acid synthesis (n=24), unlinked, D-alanine substituted, no gene assigned.
- 2-Oxoglutarate + H+ + Isochorismate → CO2 + Pyruvate + SHCHC in the cytosol. menaquinone biosynthesis protein-related (EC 2.5.1.64, 4.1.1.71, 4.1.3.-), no gene assigned.
- O2 + 2-Octaprenyl-6-methoxyphenol → H2O + 2-Octaprenyl-6-methoxy-1,4-benzoquinone in the cytosol. 2-octaprenyl-6-methoxyphenol hydroxylase, no gene assigned.
- Glycerol-3-phosphate + fa11coa → CoA + 1-isoheptadecanoyl-sn-glycerol 3-phosphate in the cytosol. isoheptadecanoyl-glycerol-3-phosphate O-acyltransferase (EC 2.3.1.15), encoded by FMG_RS04575 and FMG_RS04560.
- fa11coa + 1-isoheptadecanoyl-sn-glycerol 3-phosphate → CoA + H+ + 1,2-diisoheptadecanoyl-sn-glycerol 3-phosphate in the cytosol. isoheptadecanoyl-1-acylglycerol-3-phosphate O-acyltransferase (EC 2.3.1.51), encoded by FMG_RS04445.
- S-Adenosyl-homocysteine + H+ + 5-Methyltetrahydropteroyltri-L-glutamate ⇌ S-Adenosyl-L-methionine + Tetrahydropteroyltri-L-glutamate in the cytosol. Methyltransferase (EC 2.1.1.-), encoded by FMG_RS02065.
- S-Adenosyl-L-methionine + Putrescine → CO2 + 5-Methylthioadenosine + Spermidine in the cytosol. Spermidine synthase, no gene assigned.
- H+ + 5-Methylthioadenosine + L-Homoserine → H2O + S-Adenosyl-L-methionine in the cytosol. S-Adenosyl-L-methionine hydrolase (EC 3.3.1.2), no gene assigned.
- NADH + L-Serine + H+ + Tetrahydropteroyltri-L-glutamate → H2O + NAD + Glycine + 5-Methyltetrahydropteroyltri-L-glutamate in the cytosol. 5-methyltetrahydropteroyltri-l-glutamate synthesis, no gene assigned.
- NADPH + H+ + 13-methyl-3-oxo-tetra-decanoyl-ACP ⇌ NADP + 13-methyl-3-hydroxy-tetra-decanoyl-ACP in the cytosol. 13-methyl-3-oxo-tetra-decanoyl-ACP:NADP+ oxidoreductase (EC 1.1.1.0), encoded by FMG_RS04400.
- 13-methyl-3-hydroxy-tetra-decanoyl-ACP → H2O + 13-methyl-trans-tetra-dec-2-enoyl-ACP in the cytosol. 13-methyl-3-hydroxy-tetra-decanoyl-ACP hydro-lyase (EC 4.2.1.0), no gene assigned.
- NADH + H+ + 13-methyl-trans-tetra-dec-2-enoyl-ACP → NAD + 13-methyl-tetra-decanoyl-ACP in the cytosol. 13-methyl-trans-tetra-dec-2-enoyl-ACP:NAD+ oxidoreductase (A-specific) (EC 1.3.1.0), no gene assigned.
- Malonyl-acyl-carrierprotein- + 13-methyl-tetra-decanoyl-ACP → CO2 + ACP + 15-methyl-3-oxo-hexa-decanoyl-ACP in the cytosol. 13-methyl-tetra-decanoyl-ACP:malonyl-[acyl-carrier-protein] C-acyltransferase (decarboxylating) (EC 2.3.1.0), no gene assigned.
- Isovaleryl-CoA + ACP → CoA + H+ + isovaleryl-ACP in the cytosol. 3-methylbutanoyl-CoA:[acyl-carrier-protein] transferase (EC 2.3.1.0), no gene assigned.
- Malonyl-acyl-carrierprotein- + isovaleryl-ACP → CO2 + ACP + 5-methyl-3-oxo-hexanoyl-ACP in the cytosol. 3-methylbutanoyl-ACP:malonyl-[acyl-carrier-protein] C-acyltransferase (decarboxylating) (EC 2.3.1.0), no gene assigned.
- 2-Methylbutyryl-CoA + ACP → CoA + H+ + 2-methylbutyryl-ACP in the cytosol. 2-methylbutanoyl-CoA:[acyl-carrier-protein] transferase (EC 2.3.1.0), no gene assigned.
- Malonyl-acyl-carrierprotein- + 2-methylbutyryl-ACP → CO2 + ACP + 4-methyl-3-oxo-hexanoyl-ACP in the cytosol. 4-methyl-3-oxo-hexanoyl-ACP:malonyl-[acyl-carrier-protein] C-acyltransferase (decarboxylating) (EC 2.3.1.0), no gene assigned.
- NADPH + H+ + 4-methyl-3-oxo-hexanoyl-ACP ⇌ NADP + 4-methyl-3-hydroxy-hexanoyl-ACP in the cytosol. 4-methyl-3-oxo-hexanoyl-ACP:NADP+ oxidoreductase (EC 1.1.1.0), encoded by FMG_RS04400.
- 4-methyl-3-hydroxy-hexanoyl-ACP → H2O + 4-methyl-trans-hex-2-enoyl-ACP in the cytosol. 4-methyl-3-hydroxy-hexanoyl-ACP hydro-lyase (EC 4.2.1.0), no gene assigned.
- NADH + H+ + 4-methyl-trans-hex-2-enoyl-ACP → NAD + 4-methyl-hexanoyl-ACP in the cytosol. 4-methyl-trans-hex-2-enoyl-ACP:NAD+ oxidoreductase (A-specific) (EC 1.3.1.0), no gene assigned.
- Malonyl-acyl-carrierprotein- + 4-methyl-hexanoyl-ACP → CO2 + ACP + 6-methyl-3-oxo-octanoyl-ACP in the cytosol. 4-methyl-hexanoyl-ACP:malonyl-[acyl-carrier-protein] C-acyltransferase (decarboxylating) (EC 2.3.1.0), no gene assigned.
- NADPH + H+ + 6-methyl-3-oxo-octanoyl-ACP ⇌ NADP + 6-methyl-3-hydroxy-octanoyl-ACP in the cytosol. 6-methyl-3-oxo-octanoyl-ACP:NADP+ oxidoreductase (EC 1.1.1.0), encoded by FMG_RS04400.
- 6-methyl-3-hydroxy-octanoyl-ACP → H2O + 6-methyl-trans-oct-2-enoyl-ACP in the cytosol. 6-methyl-3-hydroxy-octanoyl-ACP hydro-lyase (EC 4.2.1.0), no gene assigned.
- NADH + H+ + 6-methyl-trans-oct-2-enoyl-ACP → NAD + 6-methyl-octanoyl-ACP in the cytosol. 6-methyl-trans-oct-2-enoyl-ACP:NAD+ oxidoreductase (A-specific) (EC 1.3.1.0), no gene assigned.
- Malonyl-acyl-carrierprotein- + 6-methyl-octanoyl-ACP → CO2 + ACP + 8-methyl-3-oxo-decanoyl-ACP in the cytosol. 6-methyl-octanoyl-ACP:malonyl-[acyl-carrier-protein] C-acyltransferase (decarboxylating) (EC 2.3.1.0), no gene assigned.
- NADPH + H+ + 8-methyl-3-oxo-decanoyl-ACP ⇌ NADP + 8-methyl-3-hydroxy-decanoyl-ACP in the cytosol. 8-methyl-3-oxo-decanoyl-ACP:NADP+ oxidoreductase (EC 1.1.1.0), encoded by FMG_RS04400.
- 8-methyl-3-hydroxy-decanoyl-ACP → H2O + 8-methyl-trans-dec-2-enoyl-ACP in the cytosol. 8-methyl-3-hydroxy-decanoyl-ACP hydro-lyase (EC 4.2.1.0), no gene assigned.
- NADH + H+ + 8-methyl-trans-dec-2-enoyl-ACP → NAD + 8-methyl-decanoyl-ACP in the cytosol. 8-methyl-trans-dec-2-enoyl-ACP:NAD+ oxidoreductase (A-specific) (EC 1.3.1.0), no gene assigned.
- Malonyl-acyl-carrierprotein- + 8-methyl-decanoyl-ACP → CO2 + ACP + 10-methyl-3-oxo-dodecanoyl-ACP in the cytosol. 8-methyl-decanoyl-ACP:malonyl-[acyl-carrier-protein] C-acyltransferase (decarboxylating) (EC 2.3.1.0), no gene assigned.
- NADPH + H+ + 10-methyl-3-oxo-dodecanoyl-ACP ⇌ NADP + 10-methyl-3-hydroxy-dodecanoyl-ACP in the cytosol. 10-methyl-3-oxo-dodecanoyl-ACP:NADP+ oxidoreductase (EC 1.1.1.0), encoded by FMG_RS04400.
- 10-methyl-3-hydroxy-dodecanoyl-ACP → H2O + 10-methyl-trans-dodec-2-enoyl-ACP in the cytosol. 10-methyl-3-hydroxy-dodecanoyl-ACP hydro-lyase (EC 4.2.1.0), no gene assigned.
- NADH + H+ + 10-methyl-trans-dodec-2-enoyl-ACP → NAD + 10-methyl-dodecanoyl-ACP in the cytosol. 10-methyl-trans-dodec-2-enoyl-ACP:NAD+ oxidoreductase (A-specific) (EC 1.3.1.0), no gene assigned.
- Malonyl-acyl-carrierprotein- + 10-methyl-dodecanoyl-ACP → CO2 + ACP + 12-methyl-3-oxo-tetra-decanoyl-ACP in the cytosol. 10-methyl-dodecanoyl-ACP:malonyl-[acyl-carrier-protein] C-acyltransferase (decarboxylating) (EC 2.3.1.0), no gene assigned.
- NADPH + H+ + 12-methyl-3-oxo-tetra-decanoyl-ACP ⇌ NADP + 12-methyl-3-hydroxy-tetra-decanoyl-ACP in the cytosol. 12-methyl-3-oxo-tetra-decanoyl-ACP:NADP+ oxidoreductase (EC 1.1.1.0), encoded by FMG_RS04400.
- 12-methyl-3-hydroxy-tetra-decanoyl-ACP → H2O + 12-methyl-trans-tetra-dec-2-enoyl-ACP in the cytosol. 12-methyl-3-hydroxy-tetra-decanoyl-ACP hydro-lyase (EC 4.2.1.0), no gene assigned.
- NADH + H+ + 12-methyl-trans-tetra-dec-2-enoyl-ACP → NAD + 12-methyl-tetra-decanoyl-ACP in the cytosol. 12-methyl-trans-tetra-dec-2-enoyl-ACP:NAD+ oxidoreductase (A-specific) (EC 1.3.1.0), no gene assigned.
- Malonyl-acyl-carrierprotein- + 12-methyl-tetra-decanoyl-ACP → CO2 + ACP + 14-methyl-3-oxo-hexa-decanoyl-ACP in the cytosol. 12-methyl-tetra-decanoyl-ACP:malonyl-[acyl-carrier-protein] C-acyltransferase (decarboxylating) (EC 2.3.1.0), no gene assigned.
- NADPH + H+ + 14-methyl-3-oxo-hexa-decanoyl-ACP ⇌ NADP + 14-methyl-3-hydroxy-hexa-decanoyl-ACP in the cytosol. 14-methyl-3-oxo-hexa-decanoyl-ACP:NADP+ oxidoreductase (EC 1.1.1.0), encoded by FMG_RS04400.
- 14-methyl-3-hydroxy-hexa-decanoyl-ACP → H2O + 14-methyl-trans-hexa-dec-2-enoyl-ACP in the cytosol. 14-methyl-3-hydroxy-hexa-decanoyl-ACP hydro-lyase (EC 4.2.1.0), no gene assigned.
- NADH + H+ + 14-methyl-trans-hexa-dec-2-enoyl-ACP → NAD + 14-methyl-hexa-decanoyl-ACP in the cytosol. 14-methyl-trans-hexa-dec-2-enoyl-ACP:NAD+ oxidoreductase (A-specific) (EC 1.3.1.0), no gene assigned.
- CoA + 2 H+ + 14-methyl-hexa-decanoyl-ACP → fa12coa + ACP in the cytosol. 14-methyl-hexa-decanoyl-ACP:[acyl-carrier-protein] transferase (EC 2.3.1.0), no gene assigned.
- fa12coa + 1-anteisoheptadecanoyl-sn-glycerol 3-phosphate → CoA + H+ + 1,2-dianteisoheptadecanoyl-sn-glycerol 3-phosphate in the cytosol. anteisoheptadecanoyl-1-acylglycerol-3-phosphate O-acyltransferase (EC 2.3.1.51), encoded by FMG_RS04445.
- Glycerol-3-phosphate + fa12coa → CoA + 1-anteisoheptadecanoyl-sn-glycerol 3-phosphate in the cytosol. anteisoheptadecanoyl-glycerol-3-phosphate O-acyltransferase (EC 2.3.1.15), encoded by FMG_RS04575 and FMG_RS04560.
- NADPH + H+ + 5-methyl-3-oxo-hexanoyl-ACP ⇌ NADP + 5-methyl-3-hydroxy-hexanoyl-ACP in the cytosol. 5-methyl-3-oxo-hexanoyl-ACP:NADP+ oxidoreductase (EC 1.1.1.0), encoded by FMG_RS04400.
- 5-methyl-3-hydroxy-hexanoyl-ACP → H2O + 5-methyl-trans-hex-2-enoyl-ACP in the cytosol. 5-methyl-3-hydroxy-hexanoyl-ACP hydro-lyase (EC 4.2.1.0), no gene assigned.
- NADH + H+ + 5-methyl-trans-hex-2-enoyl-ACP → NAD + 5-methyl-hexanoyl-ACP in the cytosol. 5-methyl-trans-hex-2-enoyl-ACP:NAD+ oxidoreductase (A-specific) (EC 1.3.1.0), no gene assigned.
- Malonyl-acyl-carrierprotein- + 5-methyl-hexanoyl-ACP → CO2 + ACP + 7-methyl-3-oxo-octanoyl-ACP in the cytosol. 5-methyl-hexanoyl-ACP:malonyl-[acyl-carrier-protein] C-acyltransferase (decarboxylating) (EC 2.3.1.0), no gene assigned.
- NADPH + H+ + 7-methyl-3-oxo-octanoyl-ACP ⇌ NADP + 7-methyl-3-hydroxy-octanoyl-ACP in the cytosol. 7-methyl-3-oxo-octanoyl-ACP:NADP+ oxidoreductase (EC 1.1.1.0), encoded by FMG_RS04400.
- 7-methyl-3-hydroxy-octanoyl-ACP → H2O + 7-methyl-trans-oct-2-enoyl-ACP in the cytosol. 7-methyl-3-hydroxy-octanoyl-ACP hydro-lyase (EC 4.2.1.0), no gene assigned.
- NADPH + H+ + 7-methyl-trans-oct-2-enoyl-ACP → NADP + 7-methyl-octanoyl-ACP in the cytosol. 7-methyl-trans-oct-2-enoyl-ACP:NADP+ oxidoreductase (A-specific) (EC 1.3.1.0), no gene assigned.
- Malonyl-acyl-carrierprotein- + 7-methyl-octanoyl-ACP → CO2 + ACP + 9-methyl-3-oxo-decanoyl-ACP in the cytosol. 7-methyl-octanoyl-ACP:malonyl-[acyl-carrier-protein] C-acyltransferase (decarboxylating) (EC 2.3.1.0), no gene assigned.
- NADPH + H+ + 9-methyl-3-oxo-decanoyl-ACP ⇌ NADP + 9-methyl-3-hydroxy-decanoyl-ACP in the cytosol. 9-methyl-3-oxo-decanoyl-ACP:NADP+ oxidoreductase (EC 1.1.1.0), encoded by FMG_RS04400.
- 9-methyl-3-hydroxy-decanoyl-ACP → H2O + 9-methyl-trans-dec-2-enoyl-ACP in the cytosol. 9-methyl-3-hydroxy-decanoyl-ACP hydro-lyase (EC 4.2.1.0), no gene assigned.
- NADH + H+ + 9-methyl-trans-dec-2-enoyl-ACP → NAD + 9-methyl-decanoyl-ACP in the cytosol. 9-methyl-trans-dec-2-enoyl-ACP:NAD+ oxidoreductase (A-specific) (EC 1.3.1.0), no gene assigned.
- Malonyl-acyl-carrierprotein- + 9-methyl-decanoyl-ACP → CO2 + ACP + 11-methyl-3-oxo-dodecanoyl-ACP in the cytosol. 9-methyl-decanoyl-ACP:malonyl-[acyl-carrier-protein] C-acyltransferase (decarboxylating) (EC 2.3.1.0), no gene assigned.
- NADPH + H+ + 11-methyl-3-oxo-dodecanoyl-ACP ⇌ NADP + 11-methyl-3-hydroxy-dodecanoyl-ACP in the cytosol. 11-methyl-3-oxo-dodecanoyl-ACP:NADP+ oxidoreductase (EC 1.1.1.0), encoded by FMG_RS04400.
- 11-methyl-3-hydroxy-dodecanoyl-ACP → H2O + 11-methyl-trans-dodec-2-enoyl-ACP in the cytosol. 11-methyl-3-hydroxy-dodecanoyl-ACP hydro-lyase (EC 4.2.1.0), no gene assigned.
- NADH + H+ + 11-methyl-trans-dodec-2-enoyl-ACP → NAD + 11-methyl-dodecanoyl-ACP in the cytosol. 11-methyl-trans-dodec-2-enoyl-ACP:NAD+ oxidoreductase (A-specific) (EC 1.3.1.0), no gene assigned.
- Malonyl-acyl-carrierprotein- + 11-methyl-dodecanoyl-ACP → CO2 + ACP + 13-methyl-3-oxo-tetra-decanoyl-ACP in the cytosol. 11-methyl-dodecanoyl-ACP:malonyl-[acyl-carrier-protein] C-acyltransferase (decarboxylating) (EC 2.3.1.0), no gene assigned.
- NADPH + H+ + 15-methyl-3-oxo-hexa-decanoyl-ACP ⇌ NADP + 15-methyl-3-hydroxy-hexa-decanoyl-ACP in the cytosol. 15-methyl-3-oxo-hexa-decanoyl-ACP:NADP+ oxidoreductase (EC 1.1.1.0), encoded by FMG_RS04400.
- 15-methyl-3-hydroxy-hexa-decanoyl-ACP → H2O + 15-methyl-trans-hexa-dec-2-enoyl-ACP in the cytosol. 15-methyl-3-hydroxy-hexa-decanoyl-ACP hydro-lyase (EC 4.2.1.0), no gene assigned.
- NADH + H+ + 15-methyl-trans-hexa-dec-2-enoyl-ACP → NAD + 15-methyl-hexa-decanoyl-ACP in the cytosol. 15-methyl-trans-hexa-dec-2-enoyl-ACP:NAD+ oxidoreductase (A-specific) (EC 1.3.1.0), no gene assigned.
- CoA + 2 H+ + 15-methyl-hexa-decanoyl-ACP → fa11coa + ACP in the cytosol. 15-methyl-hexa-decanoyl-ACP:[acyl-carrier-protein] transferase (EC 2.3.1.0), no gene assigned.
- H2O + trdox + Peptide-L-methionine ⇌ trdrd + Peptide-L-methionine (R)-S-oxide in the cytosol. peptide-methionine:thioredoxin-disulfide S-oxidoreductase (EC 1.8.4.12), encoded by FMG_RS00585.
- H2O2 + trdrd → 2 H2O + trdox in the cytosol. hydrogen peroxide reductase (thioredoxin) (EC 1.11.1.-), encoded by FMG_RS02280 and FMG_RS05995.